Pathway: Biosynthesis of siderophore group nonribosomal peptides - Shigella flexneri 2003036
KEGG pathway sfn01053
Organism: Shigella flexneri 2003036 (Prokaryotes > Bacteria > Enterobacteria > Shigella)
Derived from the reference map by orthology, which does not show that the pathway is active here.
Class: Metabolism > Metabolism of terpenoids and polyketides

## Reactions
* Chorismate <=> Isochorismate (R01717, EC 5.4.4.2). Catalysed by isochorismate synthase: SFy_0660; menaquinone-specific isochorismate synthase: SFy_3335.
* Isochorismate => (2S,3S)-2,3-Dihydro-2,3-dihydroxybenzoate. Isochorismate + H2O <=> (2S,3S)-2,3-Dihydro-2,3-dihydroxybenzoate + Pyruvate (R03037, EC 3.3.2.1). Catalysed by bifunctional isochorismate lyase / aryl carrier protein: SFy_0663.
* (2S,3S)-2,3-Dihydro-2,3-dihydroxybenzoate => 2,3-Dihydroxybenzoate. (2S,3S)-2,3-Dihydro-2,3-dihydroxybenzoate + NAD+ <=> 2,3-Dihydroxybenzoate + NADH + H+ (R01505, EC 1.3.1.28). Catalysed by 2,3-dihydro-2,3-dihydroxybenzoate dehydrogenase: SFy_0665.
* 2,3-Dihydroxybenzoate => Enterochelin. 6 ATP + 3 2,3-Dihydroxybenzoate + 3 L-Serine <=> Enterochelin + 6 AMP + 6 Diphosphate (R07644, EC 6.3.2.14). Catalysed by bifunctional isochorismate lyase / aryl carrier protein: SFy_0663; enterobactin synthetase component D / holo-[acyl-carrier protein] synthase: SFy_0640; 2,3-dihydroxybenzoate---[aryl-carrier protein] ligase: SFy_0662; L-serine---[L-seryl-carrier protein] ligase: SFy_0646.

## Other genes on the map
* SFy_0666: proofreading thioesterase EntH [K24147]
